Citric Acid Cycle in an organism that the file does not name
Subsystem of model_carveme (Halo-GEM), a genome-scale metabolic model of an organism that the file does not name. It holds 13 reactions and 21 genes.
The model file names no subsystems; reactions are grouped by the subsystem or pathway that their identifiers have in BiGG, VMH, KEGG or MetaCyc, so a group may be only a fragment of its pathway.

reaction | equation | compartment | EC | gene rule | PMID
Oxoglutarate dehydrogenase (dihydrolipoamide S-succinyltransferase) | CoA + S Succinyldihydrolipoamide → Succinyl-CoA + Dihydrolipoamide | cytosol | 2.3.1.61 | G_g3032 | -
Succinyl-CoA synthetase (ADP-forming) | ATP + CoA + Succinate ⇌ ADP + Phosphate + Succinyl-CoA | cytosol | 6.2.1.5 | G_g3034 and G_g3035 | -
Fumarate reductase | Fumarate + Menaquinol 8 → Menaquinone 8 + Succinate | cytosol | - | (G_g0134 and G_g0136) or (G_g0134 and G_g0137) or (G_g0134 and G_g0136 and G_g0137) or (G_g0134 and G_g0135 and G_g0136 and G_g0137) | -
Fumarate reductase | 2-Demethylmenaquinol 8 + Fumarate → 2-Demethylmenaquinone 8 + Succinate | cytosol | 1.3.99.1 | (G_g0134 and G_g0136) or (G_g0134 and G_g0137) or (G_g0134 and G_g0136 and G_g0137) or (G_g0134 and G_g0135 and G_g0136 and G_g0137) | -
Fumarase | Fumarate + H2O ⇌ L-Malate | cytosol | 4.2.1.2 | G_g3660 or G_g3905 | -
Malate dehydrogenase | L-Malate + NAD+ ⇌ H+ + NADH + Oxaloacetate | cytosol | 1.1.1.37 | G_g0610 | -
Citrate synthase | Acetyl-CoA + H2O + Oxaloacetate → Citrate + CoA + H+ | cytosol | 2.3.3.3 | G_g3026 | -
Aconitase | Citrate ⇌ Isocitrate | cytosol | 4.2.1.3 | G_g1297 or G_g3689 | -
Aconitase (half-reaction B, Isocitrate hydro-lyase) | Cis-Aconitate + H2O ⇌ Isocitrate | cytosol | 4.2.1.3 | G_g1297 or G_g3689 | -
Isocitrate dehydrogenase (NADP) | Isocitrate + NADP+ ⇌ 2-Oxoglutarate + CO2 + NADPH | cytosol | 1.1.1.42 | G_g3080 | -
2-Oxogluterate dehydrogenase | 2-Oxoglutarate + CoA + NAD+ → CO2 + NADH + Succinyl-CoA | cytosol | 2.3.1.61 | G_g2494 or G_g3032 or (G_g3031 and G_g3032 and G_g3033) | -
Aconitase (half-reaction A, Citrate hydro-lyase) | Citrate ⇌ Cis-Aconitate + H2O | cytosol | 4.2.1.3 | G_g1297 or G_g3689 | -
Succinate dehydrogenase | FADH2 + Fumarate → FAD + Succinate | cytosol | 1.3.5.1 | G_g3029 or (G_g3027 and G_g3028 and G_g3029 and G_g3030) | -

Genes: G_g1297, G_g3689, G_g3032, G_g2494, G_g3031, G_g3033, G_g3026, G_g0134, G_g0136, G_g0137, G_g0135, G_g3660, G_g3905, G_g3080, G_g0610, G_g3029, G_g3027, G_g3028, G_g3030, G_g3034, G_g3035